One subsystem of ecoli_k12_genome (kshitijtandon/fisabio-gapseq-workshop), a genome-scale metabolic model of an organism or community that the file does not name: 33 reactions and 2 genes.

reaction | equation | compartment | EC | gene rule | PMID
Butanoate:CoA ligase (AMP-forming) | ATP + CoA + Butyrate -> PPi + H+ + AMP + Butyryl-CoA | cytosol | 6.2.1.2, 6.2.1.3 | NP_414579.4 or NP_416319.1 | -
Palmitate:CoA ligase (AMP-forming) | ATP + CoA + Palmitate -> PPi + H+ + AMP + Palmitoyl-CoA | cytosol | 6.2.1.2, 6.2.1.3 | NP_414579.4 or NP_416319.1 | -
FACOAL140(ISO) | ATP + CoA + fa1 -> PPi + AMP + fa1coa | cytosol | 6.2.1.2, 6.2.1.3 | NP_414579.4 or NP_416319.1 | -
FACOAL150(anteiso) | ATP + CoA + fa4 -> PPi + AMP + fa4coa | cytosol | 6.2.1.2, 6.2.1.3 | NP_414579.4 or NP_416319.1 | -
FACOAL150(ISO) | ATP + CoA + fa3 -> PPi + AMP + fa3coa | cytosol | 6.2.1.2, 6.2.1.3 | NP_414579.4 or NP_416319.1 | -
FACOAL160(ISO) | ATP + CoA + fa6 -> PPi + AMP + fa6coa | cytosol | 6.2.1.2, 6.2.1.3 | NP_414579.4 or NP_416319.1 | -
FACOAL170(anteiso) | ATP + CoA + fa12 -> PPi + AMP + fa12coa | cytosol | 6.2.1.2, 6.2.1.3 | NP_414579.4 or NP_416319.1 | -
FACOAL170(ISO) | ATP + CoA + fa11 -> PPi + AMP + fa11coa | cytosol | 6.2.1.2, 6.2.1.3 | NP_414579.4 or NP_416319.1 | -
acyl-coenzyme A ligase | ATP + CoA + Myristic acid -> PPi + H+ + AMP + Myristoyl-CoA | cytosol | 6.2.1.2, 6.2.1.3 | NP_414579.4 or NP_416319.1 | -
fatty-acid-CoA ligase (decanoate transport via vectoral Co-A coupling) | ATP [cytosol] + CoA [cytosol] + H+ [extracellular space] + Decanoate [extracellular space] -> PPi [cytosol] + 2 H+ [cytosol] + AMP [cytosol] + Decanoyl-CoA [cytosol] | several | 6.2.1.2, 6.2.1.3 | NP_414579.4 or NP_416319.1 | -
fatty-acid-CoA ligase (dodecanoate transport via vectoral Co-A coupling) | ATP [cytosol] + CoA [cytosol] + H+ [extracellular space] + ddca [extracellular space] -> PPi [cytosol] + 2 H+ [cytosol] + AMP [cytosol] + Lauroyl-CoA [cytosol] | several | 6.2.1.2, 6.2.1.3 | NP_414579.4 or NP_416319.1 | -
fatty-acid-CoA ligase (tetradecanoate transport via vectoral Co-A coupling) | ATP [cytosol] + CoA [cytosol] + H+ [extracellular space] + Myristic acid [extracellular space] -> PPi [cytosol] + 2 H+ [cytosol] + AMP [cytosol] + Myristoyl-CoA [cytosol] | several | 6.2.1.2, 6.2.1.3 | NP_414579.4 or NP_416319.1 | -
fatty-acid-CoA ligase (tetradecenoate transport via vectoral Co-A coupling) | ATP [cytosol] + CoA [cytosol] + H+ [extracellular space] + tetradecenoate [extracellular space] -> PPi [cytosol] + H+ [cytosol] + AMP [cytosol] + Tetradecenoyl-CoA [cytosol] | several | 6.2.1.2, 6.2.1.3 | NP_414579.4 or NP_416319.1 | -
fatty-acid-CoA ligase (hexadecanoate transport via vectoral Co-A coupling) | ATP [cytosol] + CoA [cytosol] + H+ [extracellular space] + Palmitate [extracellular space] -> PPi [cytosol] + 2 H+ [cytosol] + AMP [cytosol] + Palmitoyl-CoA [cytosol] | several | 6.2.1.2, 6.2.1.3 | NP_414579.4 or NP_416319.1 | -
fatty-acid-CoA ligase (hexadecenoate transport via vectoral Co-A coupling) | ATP [cytosol] + CoA [cytosol] + H+ [extracellular space] + hexadecenoate [extracellular space] -> PPi [cytosol] + H+ [cytosol] + AMP [cytosol] + Hexadecenoyl-CoA [cytosol] | several | 6.2.1.2, 6.2.1.3 | NP_414579.4 or NP_416319.1 | -
fatty-acid-CoA ligase (octadecanoate transport via vectoral Co-A coupling) | ATP [cytosol] + CoA [cytosol] + H+ [extracellular space] + ocdca [extracellular space] -> PPi [cytosol] + 2 H+ [cytosol] + AMP [cytosol] + strcoa [cytosol] | several | 6.2.1.2, 6.2.1.3 | NP_414579.4 or NP_416319.1 | -
fatty-acid-CoA ligase (octadecenoate transport via vectoral Co-A coupling) | ATP [cytosol] + CoA [cytosol] + H+ [extracellular space] + octadecenoate [extracellular space] -> PPi [cytosol] + H+ [cytosol] + AMP [cytosol] + Octadecenoyl-CoA [cytosol] | several | 6.2.1.2, 6.2.1.3 | NP_414579.4 or NP_416319.1 | -
fatty-acid-CoA ligase (hexanoate transport via vectoral Co-A coupling) | ATP [cytosol] + CoA [cytosol] + H+ [extracellular space] + Hexanoate [extracellular space] -> PPi [cytosol] + 2 H+ [cytosol] + AMP [cytosol] + Hexanoyl-CoA [cytosol] | several | 6.2.1.2, 6.2.1.3 | NP_414579.4 or NP_416319.1 | -
fatty-acid-CoA ligase (octanoate transport via vectoral Co-A coupling) | ATP [cytosol] + CoA [cytosol] + H+ [extracellular space] + octanoate [extracellular space] -> PPi [cytosol] + 2 H+ [cytosol] + AMP [cytosol] + Octanoyl-CoA [cytosol] | several | 6.2.1.2, 6.2.1.3 | NP_414579.4 or NP_416319.1 | -
octanoyl-CoA ligase | ATP + CoA + octanoate -> PPi + H+ + AMP + Octanoyl-CoA | cytosol | 6.2.1.2, 6.2.1.3 | NP_414579.4 or NP_416319.1 | -
fatty-acid--CoA ligase (octadecynoate) | ATP + CoA + octadecynoate -> PPi + AMP + Octadecynoyl-CoA | cytosol | 6.2.1.2, 6.2.1.3 | NP_414579.4 or NP_416319.1 | -
acyl-coenzyme A ligase | ATP + CoA + ocdca -> PPi + H+ + AMP + strcoa | cytosol | 6.2.1.2, 6.2.1.3 | NP_414579.4 or NP_416319.1 | -
acyl-coenzyme A ligase | ATP + CoA + ddca -> PPi + H+ + AMP + Lauroyl-CoA | cytosol | 6.2.1.2, 6.2.1.3 | NP_414579.4 or NP_416319.1 | -
fatty-acid--CoA ligase (decanoate), peroxisomal | ATP + CoA + Decanoate -> PPi + H+ + AMP + Decanoyl-CoA | cytosol | 6.2.1.2, 6.2.1.3 | NP_414579.4 or NP_416319.1 | -
fatty-acid--CoA ligase (Iso-C16:1) | ATP + CoA + Fatty acid (Iso-C16:1) <-> PPi + H+ + AMP + Iso-C16:1 CoA | cytosol | 6.2.1.2, 6.2.1.3 | NP_414579.4 or NP_416319.1 | -
fatty-acid--CoA ligase (anteiso-C17:1) | ATP + CoA + Fatty acid (Anteiso-C17:1) <-> PPi + H+ + AMP + Anteiso-C17:1 CoA | cytosol | 6.2.1.2, 6.2.1.3 | NP_414579.4 or NP_416319.1 | -
fatty-acid--CoA ligase (Iso-C17:1) | ATP + CoA + Fatty acid (Iso-C17:1) <-> PPi + H+ + AMP + Iso-C17:1 CoA | cytosol | 6.2.1.2, 6.2.1.3 | NP_414579.4 or NP_416319.1 | -
fatty-acid--CoA ligase (Iso-C14:0) | ATP + CoA + fa1 -> PPi + AMP + Iso-C14:0 CoA | cytosol | 6.2.1.2, 6.2.1.3 | NP_414579.4 or NP_416319.1 | -
fatty-acid--CoA ligase (anteiso-C15:0) | ATP + CoA + fa4 -> PPi + AMP + Anteiso-C15:0 CoA | cytosol | 6.2.1.2, 6.2.1.3 | NP_414579.4 or NP_416319.1 | -
fatty-acid--CoA ligase (Iso-C15:0) | ATP + CoA + fa3 -> PPi + AMP + Iso-C15:0 CoA | cytosol | 6.2.1.2, 6.2.1.3 | NP_414579.4 or NP_416319.1 | -
fatty-acid--CoA ligase (Iso-C16:0) | ATP + CoA + fa6 -> PPi + AMP + Iso-C16:0 CoA | cytosol | 6.2.1.2, 6.2.1.3 | NP_414579.4 or NP_416319.1 | -
fatty-acid--CoA ligase (Iso-C17:0) | ATP + CoA + fa11 -> PPi + AMP + Iso-C17:0 CoA | cytosol | 6.2.1.2, 6.2.1.3 | NP_414579.4 or NP_416319.1 | -
acyl coa transferase (c18:1(c9)) | ATP + CoA + Oleate -> PPi + H+ + AMP + cis-octadec-9-enoyl-coa | cytosol | 6.2.1.2, 6.2.1.3 | NP_414579.4 or NP_416319.1 | -

Genes: NP_414579.4, NP_416319.1

Subsystem: wax esters biosynthesis II